THF recycling in Arabidopsis thaliana
Subsystem of Model Exported from COBRA Toolbox (emilpaulitz/PCM), a genome-scale metabolic model of Arabidopsis thaliana. It holds 3 reactions and 2 genes.

- NADH + CO2, carbon dioxide + 4.06226 prot_Q9S7E4 → Formate + NAD+ in the chloroplast. For dehydrogenase (EC 1.2.1.2), encoded by FDH. KEGG R00519.
- Formate + NAD+ + 4.06226 prot_Q9S7E4 → NADH + CO2, carbon dioxide in the chloroplast. For dehydrogenase (reversible) (EC 1.2.1.2), encoded by FDH. KEGG R00519.
- Adenosine 5-triphosphate + Formate + 5,6,7,8-Tetrahydrofolate + 0.309768 prot_Q9SPK5 → Adenosine 5-diphosphate + Orthophosphate + 10-Formyltetrahydrofolate in the chloroplast. For-THF ligase (EC 6.3.4.3), encoded by THFS. KEGG R00943.